A KEGG organism pathway
Organism: Saccharolobus sp. E5-1-F (Prokaryotes > Archaea > Thermoproteota > Saccharolobus)
Genes are placed on KEGG's reference pathway by orthology. The organism may not use every step.

## Reaction sequence 1
1) L-Aspartate => Iminoaspartate. L-Aspartate + Oxygen <=> Iminoaspartate + Hydrogen peroxide (R00481, EC 1.4.3.16). Catalysed by L-aspartate oxidase: GFS03_06920.
2) Iminoaspartate => Quinolinate. Quinolinate + 2 H2O + Orthophosphate <=> Iminoaspartate + Glycerone phosphate (R04292, EC 2.5.1.72). Catalysed by quinolinate synthase: nadA (GFS03_06915).
3) Quinolinate => Nicotinate D-ribonucleotide. Nicotinate D-ribonucleotide + Diphosphate + CO2 <=> Quinolinate + 5-Phospho-alpha-D-ribose 1-diphosphate (R03348, EC 2.4.2.19). Catalysed by nicotinate-nucleotide pyrophosphorylase (carboxylating): nadC (GFS03_06925).
4) Nicotinate D-ribonucleotide <=> Deamino-NAD+. ATP + Nicotinate D-ribonucleotide <=> Diphosphate + Deamino-NAD+ (R03005, EC 2.7.7.1). Catalysed by nicotinamide-nucleotide adenylyltransferase: GFS03_10340.
5) Deamino-NAD+ => NAD+. ATP + Deamino-NAD+ + Ammonia <=> AMP + Diphosphate + NAD+ (R00189, EC 6.3.1.5). Catalysed by NAD+ synthase: GFS03_01470.

## Further reactions
* Maleic acid <=> Fumarate (R01087, EC 5.2.1.1). Catalysed by maleate isomerase: GFS03_12915.
* (2R,3S)-2,3-Dimethylmalate <=> Propanoate + Pyruvate (R01355, EC 4.1.3.32). Catalysed by 2,3-dimethylmalate lyase: GFS03_03475.
* Nicotinate D-ribonucleotide <=> Nicotinate. Nicotinate D-ribonucleotide + Diphosphate + ADP + Orthophosphate <=> Nicotinate + 5-Phospho-alpha-D-ribose 1-diphosphate + ATP + H2O + H+ (R01724, EC 6.3.4.21). Catalysed by nicotinate phosphoribosyltransferase: GFS03_09820.
* Nicotinamide D-ribonucleotide <=> NAD+. ATP + Nicotinamide D-ribonucleotide <=> Diphosphate + NAD+ (R00137, EC 2.7.7.1). Catalysed by nicotinamide-nucleotide adenylyltransferase: GFS03_10340.
* NAD+ => NADP+. ATP + NAD+ <=> ADP + NADP+ (R00104, EC 2.7.1.23). Catalysed by NAD+ kinase: GFS03_01710.
* NAD+ => Nicotinamide. NAD+ + Histone N6-acetyl-L-lysine + H2O <=> Nicotinamide + Histone-L-lysine + O-Acetyl-ADP-ribose + H+ (R10633, EC 2.3.1.286). Catalysed by NAD-dependent protein deacetylase/lipoamidase: GFS03_02895.
* NAD+ => Nicotinamide. NAD+ + Protein N6-acetyl-L-lysine + H2O <=> Nicotinamide + Protein lysine + O-Acetyl-ADP-ribose + H+ (R10634, EC 2.3.1.286). Catalysed by NAD-dependent protein deacetylase/lipoamidase: GFS03_02895.

This pathway is Nicotinate and nicotinamide metabolism - Saccharolobus sp. E5-1-F.
KEGG pathway sule00760
Class: Metabolism > Metabolism of cofactors and vitamins
